AGORA2 Escherichia coli O104 H4 str 11 03439: Pentose and glucuronate interconversions
Organism: Escherichia coli O104 H4 str 11 03439
33 reactions and 48 genes.

reaction | equation | compartment | EC | gene rule | PMID
2-dehydro-3-deoxy-D-pentonate aldolase | 2-Dehydro-3-deoxy-L-pentonate <=> glycolaldehyde + Pyruvate | cytosol | - | WP_001198701.1 | -
2-Dehydro-3-deoxy-D-fuconate glycolaldehyde | 2-Dehydro-3-deoxy-D-fuconate <=> (R)-lactaldehyde + Pyruvate | cytosol | - | WP_001198701.1 | -
lacaldehyde reductase (R-propane-1,2-diol forming) | H+ + (R)-lactaldehyde + NADH <=> (R)-propane-1,2-diol + NAD+ | cytosol | 1.1.1.77 | BAE62_RS26450 or WP_000013588.1 | -
Lacaldehyde reductase (R-propane-1,2-diol forming), NADPH | H+ + (R)-lactaldehyde + NADPH <=> (R)-propane-1,2-diol + NADP+ | cytosol | 1.1.1.21 | WP_001058807.1 | -
arabinose-5-phosphate isomerase | D-ribulose 5-phosphate(2-) <=> D-Arabinose 5-phosphate | cytosol | 5.3.1.13 | BAE62_RS01870 or BAE62_RS26680 | -
ATP:D-arabinose 5-phosphotransferase | D-Arabinose + ATP <=> ADP + D-Arabinose 5-phosphate + H+ | cytosol | - | BAE62_RS04875 | -
L-Arabitol:NAD+ 1-oxidoreductase | L-arabinitol + NAD+ <=> L-arabinose + H+ + NADH | cytosol | - | WP_001058807.1 | -
L-arabinitol:NADP oxidoreductase | L-arabinitol + NADP+ <=> L-arabinose + H+ + NADPH | cytosol | 1.1.1.21 | WP_001058807.1 | -
L-arabinose isomerase | L-arabinose <=> L-Ribulose | cytosol | 5.3.1.4 | (WP_000151732.1 or BAE62_RS10275) or (WP_001170701.1 or BAE62_RS16675 or BAE62_RS22635) | -
altronate hydrolase | D-Altronate => 2-Dehydro-3-deoxy-D-gluconate + H2O | cytosol | 4.2.1.7 | BAE62_RS01305 or WP_001199376.1 | -
2-dehydro-3-deoxygluconokinase | 2-Dehydro-3-deoxy-D-gluconate + ATP => 2-Dehydro-3-deoxy-D-gluconate 6-phosphate + ADP + H+ | cytosol | 2.7.1.178, 2.7.1.45 | BAE62_RS03635 | -
2-deoxy-D-gluconate 3-dehydrogenase | 2-Dehydro-3-deoxy-D-gluconate + NAD+ <=> 2,5-Diketo-3-deoxy-D-gluconate + H+ + NADH | cytosol | - | BAE62_RS26675 or WP_000603508.1 | -
2-deoxy-D-gluconate 3-dehydrogenase | 2-Deoxy-D-gluconate + NAD+ <=> 3-Dehydro-2-deoxy-D-gluconate + H+ + NADH | cytosol | - | WP_000603508.1 or BAE62_RS26675 | -
D ribose aldose ketose isomerase | D-ribose <=> D-ribulose | cytosol | - | BAE62_RS14780 | -
L-Galactono-1,4-lactone:oxygen 3-oxidoreductase | L-Galactono-1,4-lactone + O2 <=> L-ascorbate + Hydrogen peroxide + H+ | cytosol | - | WP_000853969.1 | -
D-Gluconate:NAD+ 5-oxidoreductase | D-gluconate + NAD+ <=> 5-Dehydro-D-gluconate + H+ + NADH | cytosol | - | WP_000998695.1 | -
D-Galactono-1,4-lactone hydroxyacylhydrolase | gamma-D-Galactonolactone + H2O <=> D-Galactonate + H+ | cytosol | - | WP_000635545.1 | -
ATP:D-galacturonate 1-phosphotransferase | ATP + D-Galacturonate <=> ADP + D-Galacturonate 1-phosphate | cytosol | - | WP_001295424.1 | -
glucuronate isomerase (D-glucuronate) | D-glucuronate <=> D-Fructuronate | cytosol | 5.3.1.12 | BAE62_RS01310 or WP_000187447.1 | -
Mannonate oxidoreductase | D-Mannonate + NAD+ <=> D-Fructuronate + H+ + NADH | cytosol | 1.1.1.57 | (BAE62_RS16120 or BAE62_RS09540 or WP_000527751.1 or WP_000848202.1) or WP_000208220.1 | -
glucuronate isomerase (D-galacturonate) | D-Galacturonate <=> D-Tagaturonate | cytosol | 5.3.1.12 | BAE62_RS01310 or WP_000187447.1 | -
tagaturonate reductase | D-Altronate + NAD+ <=> H+ + NADH + D-Tagaturonate | cytosol | 1.1.1.58 | WP_000854624.1 or BAE62_RS15970 | -
3-keto-L-gulonate 6-phosphate decarboxylase | 3-keto-L-gulonate-6-phosphate + H+ => CO2 + L-Xylulose 5-phosphate | cytosol | 4.1.1.85 | BAE62_RS08775 | -
L-ribulose-5-phosphate 3-epimerase | L-Ribulose 5-phosphate <=> L-Xylulose 5-phosphate | cytosol | 5.1.3.22, 5.-.-.- | 1240775.3.552_38.peg | -
D-mannonate hydrolyase | D-Mannonate => 2-Dehydro-3-deoxy-D-gluconate + H2O | cytosol | 4.2.1.8 | BAE62_RS09535 or WP_000438591.1 | -
ATP:D-ribulose-5-phosphate 1-phosphotransferase | ATP + D-ribulose 5-phosphate(2-) <=> ADP + H+ + D-Ribulose 1,5-bisphosphate | cytosol | 2.7.1.19 | WP_001274680.1 or BAE62_RS09895 | -
L-ribulose-phosphate 4-epimerase | L-Ribulose 5-phosphate <=> D-xylulose 5-phosphate(2-) | cytosol | 5.1.3.4 | BAE62_RS10270 or WP_000888666.1 | -
Rhamnulokinase | ATP + L-xylulose <=> ADP + H+ + L-Xylulose 1-phosphate | cytosol | 2.7.1.5 | BAE62_RS06010 or WP_000144117.1 | -
UDP-glucose 4,6-hydro-lyase (UDP-4-dehydro-6-deoxy-D-glucose-forming) | UDPglucose <=> H2O + UDP-4-dehydro-6-deoxy-D-glucose | cytosol | - | WP_000438591.1 or BAE62_RS09535 | -
UDPglucoseNAD+ oxidoreductase | H2O + 2 NAD+ + UDPglucose <=> 3 H+ + 2 NADH + UDP-D-glucuronate | cytosol | 1.1.1.22 | BAE62_RS22190 or WP_000704855.1 | -
xylose isomerase | aldehydo-D-xylose <=> D-xylulose | cytosol | 5.3.1.5 | (BAE62_RS03880 or WP_001149592.1) or (WP_000789986.1 or BAE62_RS07630) | -
3-Dehydro-L-gulonate:NAD+ 2-oxidoreductase | 3-dehydro-L-gulonate + NADP+ <=> (4R,5S)-4,5,6-trihydroxy-2,3-dioxohexanoate + H+ + NADPH | cytosol | 1.1.1.130 | BAE62_RS03935 or BAE62_RS03935 | -
2,3 dioxo-L-gulonate reductase | (4R,5S)-4,5,6-trihydroxy-2,3-dioxohexanoate + H+ + NADH => 3-dehydro-L-gulonate + NAD+ | cytosol | 1.1.1.- | BAE62_RS03935 or BAE62_RS03935 | -